AGORA2 Helicobacter pylori Shi112: Glycine, serine, alanine, and threonine metabolism
Organism: Helicobacter pylori Shi112
14 reactions and 14 genes.
Reactions are grouped by the subsystem they have in other AGORA2 strains.

- O-Acetyl-L-serine + Pyrazole <-> Acetate + beta-Pyrazol-1-ylalanine + H+ in the cytoplasm. O3-acetyl-L-serine:pyrazole 1-(2-amino-2-carboxyethyl)transferase, encoded by WP_000858167.1.
- L-aspartate + ATP -> 4-Phospho-L-aspartate + ADP in the cytoplasm. aspartate kinase, irreversible, encoded by 1163740.3.1242.peg.
- L-Aspartate 4-semialdehyde + NADP+ + phosphate <-> 4-Phospho-L-aspartate + H+ + NADPH in the cytoplasm. aspartate-semialdehyde dehydrogenase (EC 1.2.1.11), encoded by 1163740.3.1204_2.peg.
- Choline + NAD+ -> betaine aldehyde + H+ + NADH in the cytoplasm. choline dehydrogenase (EC 1.1.1.-, 1.1.1.1), encoded by HPSH112_RS05390.
- L-homoserine + NAD+ <-> L-Aspartate 4-semialdehyde + H+ + NADH in the cytoplasm. homoserine dehydrogenase (NADH) (EC 1.1.1.3), encoded by 1163740.3.589.peg.
- L-homoserine + NADP+ <-> L-Aspartate 4-semialdehyde + H+ + NADPH in the cytoplasm. homoserine dehydrogenase (NADPH) (EC 1.1.1.3), encoded by 1163740.3.589.peg.
- ATP + L-homoserine -> ADP + H+ + O-phosphonato-L-homoserine(2-) in the cytoplasm. homoserine kinase (EC 2.7.1.39), encoded by 1163740.3.463_6.peg.
- H2O + O-phosphonato-L-homoserine(2-) -> phosphate + L-threonine in the cytoplasm. Threonine Synthase (EC 4.2.3.1), encoded by 1163740.3.96.peg.
- H2O + H+ + O-Carbamoyl-L-serine <-> CO2 + 2 Ammonium + Pyruvate in the cytoplasm. O-carbamoyl-L-serine ammonia-lyase (decarboxylating; pyruvate-forming), encoded by WP_000146057.1.
- 3-Phospho-D-glycerate + NAD+ <-> 3-phosphonatooxypyruvate(3-) + H+ + NADH in the cytoplasm. 3-Phospho-D-glycerateNAD+ 2-oxidoreductase (EC 1.1.1.95), encoded by 1163740.3.1065.peg or 1163740.3.93.peg.
- 3-phosphonatooxypyruvate(3-) + L-glutamate -> 2-Oxoglutarate + O-Phospho-L-serine in the cytoplasm. Phosphoserine Transaminase (EC 2.6.1.52), encoded by 1163740.3.680_2.peg.
- H2O + O-Phospho-L-serine -> phosphate + L-serine in the cytoplasm. Phosphoserine Phosphatase (L-Serine) (EC 3.1.3.3), encoded by 1163740.3.765_4.peg.
- Hydrogen sulfide + L-serine -> L-cysteine + H2O in the cytoplasm. L-Serine hydro-lyase (adding homocysteine), encoded by HPSH112_RS00540.
- L-serine + 5,6,7,8-Tetrahydrofolate <-> Glycine + H2O + 5,10-Methylenetetrahydrofolate in the cytoplasm. Glycine Hydroxymethyltransferase, Reversible (EC 2.1.2.1), encoded by 1163740.3.188.peg.

Genes: WP_000858167.1, 1163740.3.1204_2.peg, 1163740.3.1242.peg, HPSH112_RS05390, HPSH112_RS00540, 1163740.3.188.peg, 1163740.3.589.peg, 1163740.3.463_6.peg, WP_000146057.1, 1163740.3.1065.peg, 1163740.3.93.peg, 1163740.3.680_2.peg, 1163740.3.765_4.peg, 1163740.3.96.peg